AGORA 1.03 Actinobacillus pleuropneumoniae L20: Reactions with no subsystem
Organism: Actinobacillus pleuropneumoniae L20
16 reactions and 19 genes.

reaction | equation | compartment | EC | gene rule | PMID
ATP synthase (four protons for one ATP) | ADP [cytosol] + 4 H+ [extracellular space] + phosphate [cytosol] → ATP [cytosol] + H2O [cytosol] + 3 H+ [cytosol] | several | - | 416269.5.peg.1568 and 416269.5.peg.1569 and 416269.5.peg.1570 and 416269.5.peg.1571 and 416269.5.peg.1572 and 416269.5.peg.1573 and 416269.5.peg.1574 and 416269.5.peg.1575 | -
cytochrome oxidase bd (ubiquinol-8: 2 protons) | 2 H+ [cytosol] + 0.5 O2 [cytosol] + Ubiquinol-8 [cytosol] → H2O [cytosol] + 2 H+ [extracellular space] + Ubiquinone-8 [cytosol] | several | - | 416269.5.peg.283 and 416269.5.peg.284 | -
formate dehydrogenase (quinone-8: 2 protons) | Formate [cytosol] + 3 H+ [cytosol] + Ubiquinone-8 [cytosol] → CO2 [cytosol] + 2 H+ [extracellular space] + Ubiquinol-8 [cytosol] | several | 1.2.2.1 | (g.1403.peg.2086) and (g.1403.peg.2076) and (g.1403.peg.2047) | -
hydrogenase (ubiquinone-8: 2 protons) | Hydrogen [cytosol] + 2 H+ [cytosol] + Ubiquinone-8 [cytosol] → 2 H+ [extracellular space] + Ubiquinol-8 [cytosol] | several | - | ((g.1403.peg.367) and (g.1403.peg.399)) or ((g.1403.peg.1612)) | -
NADH dehydrogenase (ubiquinone-8 ) | H+ + NADH + Ubiquinone-8 → NAD+ + Ubiquinol-8 | cytosol | - | g.1403.peg.876 | -
Cytochrome c nitrite reductase | 6 Ferricytochrome c + 2 H2O + Ammonium ⇌ 6 Ferrocytochrome C + 8 H+ + Nitrite | cytosol | - | g.1403.peg.975 | -
cytochrome oxidase bd (menaquinol-8: 2 protons) | 2 H+ [cytosol] + Menaquinol 8 [cytosol] + 0.5 O2 [cytosol] → H2O [cytosol] + 2 H+ [extracellular space] + Menaquinone 8 [cytosol] | several | - | 416269.5.peg.283 and 416269.5.peg.284 | -
Hydrogenase (menaquinone8: 2 protons) | Hydrogen [cytosol] + 2 H+ [cytosol] + Menaquinone 8 [cytosol] → 2 H+ [extracellular space] + Menaquinol 8 [cytosol] | several | - | (g.1403.peg.399) and (g.1403.peg.367) | -
Dimethyl sulfoxide reductase (Menaquinol 8) | Dimethyl sulfoxide + Menaquinol 8 → Dimethyl sulfide + H2O + Menaquinone 8 | cytosol | - | g.1403.peg.501 | -
NADH dehydrogenase (menaquinone-8 & 0 protons) | H+ + Menaquinone 8 + NADH → Menaquinol 8 + NAD+ | cytosol | - | g.1403.peg.876 | -
Trimethylamine N-oxide reductase (menaquinol 8) | H+ + Menaquinol 8 + Trimethylamine N-oxide → H2O + Menaquinone 8 + trimethylamine | cytosol | - | g.1403.peg.501 | -
biomass278 | 0.0030965 10-Formyltetrahydrofolate + 0.0030965 2-Demethylmenaquinone 8 + 0.0030965 5-Methyltetrahydrofolate + 0.0030965 acyl carrier protein + 0.025011 Peptidoglycan polymer (n subunits) + 0.0030965 Adenosylcobalamin + 0.42793 L-alanine + 0.0030965 S-Adenosyl-L-methionine + 0.2467 L-argininium(1+) + 0.20083 L-asparagine + 0.20083 L-aspartate(1-) + 40.1102 ATP + 0.0030965 calcium(2+) + 0.0030965 Chloride + 0.010648 cardiolipin (tetraoctadecanoyl, n-C18:0) + 0.010648 cardiolipin (14-methyl-hexadecanoyl, anteiso-C17) + 0.010648 cardiolipin (15-methyl-hexadecanoyl, iso-C17) + 0.0030965 CoA + 0.0030965 Co2+ + 0.025011 core oligosaccharide lipid A + 0.084104 CTP + 0.0030965 Cu2+ + 0.076146 L-cysteine + 0.01881 dATP + 0.013234 dCTP + 0.013234 dGTP + DNA replication + 0.01881 dTTP + 0.0030965 FAD + 0.0030965 Fe2+ + 0.0030965 Fe3+ + 0.21909 L-glutamine + 0.21909 L-glutamate(1-) + 0.50987 Glycine + 0.0030965 Reduced glutathione + 0.13541 GTP + 35.5403 H2O + 0.079264 L-histidine + 0.2418 L-isoleucine + 0.0030965 potassium + 0.37539 L-leucine + 0.28544 L-lysinium(1+) + 0.1278 L-methionine + 0.0030965 magnesium + 0.0030965 Mn2+ + 0.0030965 Menaquinone 8 + 0.0030965 NAD+ + 0.0030965 NADP+ + 0.010648 phosphatidylethanolamine (dioctadecanoyl, n-C18:0) + 0.010648 Phosphatidylethanolamine (14-methyl-hexadecanoyl, anteiso-C17) + 0.010648 Phosphatidylethanolamine (15-methyl-hexadecanoyl, iso-C17) + 0.010648 Phosphatidylglycerol (dioctadecanoyl, n-C18:0) + 0.010648 Phosphatidylglycerol (14-methyl-hexadecanoyl, anteiso-C17) + 0.010648 Phosphatidylglycerol (15-methyl-hexadecanoyl, iso-C17) + 0.15452 L-phenylalanine + 0.0030965 Protoheme + 0.18435 L-proline + Protein biosynthesis + 0.0030965 Putrescine + 0.0030965 Pyridoxal 5-phosphate + 0.0030965 Ubiquinone-8 + 0.0030965 Riboflavin + RNA transcription + 0.17946 L-serine + 0.0030965 Siroheme + 0.0030965 sulfate + 0.0030965 Spermidine + 0.0030965 5,6,7,8-Tetrahydrofolate + 0.0030965 Thiamine diphosphate + 0.21107 L-threonine + 0.047202 L-tryptophan + 0.12068 L-tyrosine + 0.025011 Undecaprenyl diphosphate + 0.090832 UTP + 0.35223 L-valine + 0.0030965 Zinc → 0.025011 Peptidoglycan polymer (n-1 subunits) + 40 ADP + 0.0030965 apoprotein + Produced biomass + 0.0030965 Cobinamide + 0.0030965 5,6-Dimethylbenzimidazole + 40 H+ + 39.9969 phosphate + 0.48461 Diphosphate | cytosol | - | - | -
Dimethyl sulfoxide reductase (Demethylmenaquinol 8) | 2-Demethylmenaquinol 8 + Dimethyl sulfoxide → 2-Demethylmenaquinone 8 + Dimethyl sulfide + H2O | cytosol | - | g.1403.peg.501 | -
Hydrogenase (Demethylmenaquinone-8: 2 protons) | 2-Demethylmenaquinone 8 + Hydrogen → 2-Demethylmenaquinol 8 | cytosol | 1.18.99.1 | (g.1403.peg.399) and (g.1403.peg.367) | -
Trimethylamine N-oxide reductase (demethylmenaquinol 8) | 2-Demethylmenaquinol 8 + H+ + Trimethylamine N-oxide → 2-Demethylmenaquinone 8 + H2O + trimethylamine | cytosol | - | g.1403.peg.501 | -
NADH dehydrogenase (demethylmenaquinone-8 & 0 protons) | 2-Demethylmenaquinone 8 + H+ + NADH → 2-Demethylmenaquinol 8 + NAD+ | cytosol | - | g.1403.peg.876 | -

Genes: 416269.5.peg.1568, 416269.5.peg.1569, 416269.5.peg.1570, 416269.5.peg.1571, 416269.5.peg.1572, 416269.5.peg.1573, 416269.5.peg.1574, 416269.5.peg.1575, 416269.5.peg.283, 416269.5.peg.284, g.1403.peg.501, g.1403.peg.2086, g.1403.peg.2076, g.1403.peg.2047, g.1403.peg.367, g.1403.peg.399, g.1403.peg.1612, g.1403.peg.876, g.1403.peg.975